Transport of unknown mechanism in an organism or community that the file does not name
Subsystem of SRR9222046.asm1 (Gibbons-Lab/2021_microbiome_course_data), a genome-scale metabolic model of an organism or community that the file does not name. It holds 3 reactions.
The model file names no subsystems; reactions are grouped by the subsystem or pathway that their identifiers have in BiGG, VMH, KEGG or MetaCyc, so a group may be only a fragment of its pathway.

1. Release of biotin across the basolatral membrane (BTNTe)
   Biotin [cytosol] <=> Biotin [extracellular space]
   Rhea 28458, 28459; MetaNetX MNXR96333

2. DH23t
   2,3-Dihydroxybenzoate [cytosol] + H+ [cytosol] => 2,3-dihydroxybenzoate [extracellular space]

3. IBTOLt
   Isobutanol [cytosol] => Isobutanol [extracellular space]